sphingosine and sphingosine-1-phosphate metabolism in an organism or community that the file does not name
Subsystem of Clostridium_sp_M62 (aitorres2/Analysis-of-Metabolic-Interactions-in-a-Synthetic-Consortium-Including-Butyrogenic-Gut-Microbes), a genome-scale metabolic model of an organism or community that the file does not name. It holds 65 reactions and 7 genes.

- H2O + NADP + 2,5-Dioxopentanoate <=> 2 H+ + 2-Oxoglutarate + NADPH in the cytosol. 2,5-dioxopentanoate:NADP+ 5-oxidoreductase (EC 1.2.1.3, 1.1.1.70), encoded by contig_16_146275_145247. KEGG R00264; MetaNetX MNXR106443.
- H2O + NAD + Acetaldehyde => 2 H+ + NADH + Acetate in the cytosol. Acetaldehyde:NAD+ oxidoreductase (EC 1.2.1.3, 1.1.1.70), encoded by contig_16_146275_145247. KEGG R00710; MetaNetX MNXR95749.
- 2 H+ + NADH + beta-Alanine <=> H2O + NAD + 3-Aminopropanal in the cytosol. 3-aminopropanal:NAD+ oxidoreductase (EC 1.2.1.3, 1.1.1.70), encoded by contig_16_146275_145247. KEGG R00904; MetaNetX MNXR95748.
- ATP + CoA + Butyrate => PPi + H+ + AMP + Butyryl-CoA in the cytosol. Butanoate:CoA ligase (AMP-forming) (EC 6.2.1.3), no gene assigned. KEGG R01176; MetaNetX MNXR106852.
- H+ + NADPH + (2E)-Hexadecenoyl-CoA => NADP + Palmitoyl-CoA in the cytosol. hexadecanoyl-CoA:NADP+ trans-2-oxidoreductase (EC 1.3.1.38), encoded by contig_15_94383_95201 or contig_34_80452_79301 or contig_35_183689_182874. KEGG R01278; MetaNetX MNXR95375.
- ATP + CoA + Palmitate => PPi + H+ + AMP + Palmitoyl-CoA in the cytosol. Palmitate:CoA ligase (AMP-forming) (EC 6.2.1.3), no gene assigned. KEGG R01280; MetaNetX MNXR99153.
- H2O + NAD + D-Glyceraldehyde => 2 H+ + NADH + Glycerate in the cytosol. D-Glyceraldehyde:NAD+ oxidoreductase (EC 1.2.1.3, 1.1.1.70), encoded by contig_16_146275_145247. KEGG R01752; MetaNetX MNXR100310.
- H2O + NADP + 4-Aminobutanal => 2 H+ + NADPH + GABA in the cytosol. 4-Aminobutyraldehyde:NAD+ oxidoreductase (EC 1.2.1.3, 1.1.1.70), encoded by contig_16_146275_145247. KEGG R01986; MetaNetX MNXR94991.
- H+ + NADPH + 2-trans-Hexadecenal => NADP + Hexadecanal in the cytosol. hexadecanal:NADP+ delta2-oxidoreductase (EC 1.3.1.27), encoded by contig_29_157380_156199 or contig_37_109042_107621 or contig_4_36549_35404. KEGG R02463; MetaNetX MNXR107525.
- H2O + NAD + 4-Aminobutanal => 2 H+ + NADH + GABA in the cytosol. 4-aminobutanal:NAD+ 1-oxidoreductase (EC 1.2.1.3, 1.1.1.70), encoded by contig_16_146275_145247. KEGG R02549; MetaNetX MNXR95191.
- H2O + NAD + Indoleacetaldehyde <=> 2 H+ + NADH + Indoleacetate in the cytosol. Indole-3-acetaldehyde:NAD+ oxidoreductase (EC 1.2.1.3, 1.1.1.70), encoded by contig_16_146275_145247. KEGG R02678; MetaNetX MNXR95744.
- H2O + NAD + 2-Propyn-1-al <=> 2 H+ + NADH + Propynoate in the cytosol. 2-Propyn-1-al:NAD+ oxidoreductase (EC 1.2.1.3, 1.1.1.70), encoded by contig_16_146275_145247. KEGG R02940; MetaNetX MNXR107839.
- 2 H2O + NAD + Glucurone => 3 H+ + NADH + D-Glucarate in the cytosol. D-Glucuronolactone:NAD+ oxidoreductase (EC 1.2.1.3, 1.1.1.70), encoded by contig_16_146275_145247. KEGG R02957; MetaNetX MNXR95753.
- H2O + NAD + 4-Trimethylammoniobutanal <=> 2 H+ + NADH + gamma-butyrobetaine in the cytosol. 4-Trimethylammoniobutanal:NAD+ 1-oxidoreductase (EC 1.2.1.3, 1.1.1.70), encoded by contig_16_146275_145247. KEGG R03283; MetaNetX MNXR108074.
- H2O + NAD + Protocatechuatealdehyde <=> 2 H+ + NADH + Homoprotocatechuate in the cytosol. 3,4-Dihydroxyphenylacetaldehyde:NAD+ oxidoreductase (EC 1.2.1.3, 1.1.1.70), encoded by contig_16_146275_145247. KEGG R03300; MetaNetX MNXR94831.
- H+ + NADPH + (2E)-Octenoyl-CoA => NADP + Octanoyl-CoA in the cytosol. trans-Oct-2-enoyl-CoA reductase (EC 1.3.1.38), encoded by contig_15_94383_95201 or contig_34_80452_79301 or contig_35_183689_182874. KEGG R03776; MetaNetX MNXR95371.
- H+ + NADPH + (2E)-Dodecenoyl-CoA => NADP + Lauroyl-CoA in the cytosol. trans-Dodec-2-enoyl-CoA reductase (EC 1.3.1.38), encoded by contig_15_94383_95201 or contig_34_80452_79301 or contig_35_183689_182874. KEGG R03856; MetaNetX MNXR95373.
- H2O + NAD + 3-Oxo-2-methylpropanoate <=> 2 H+ + NADH + Methylmalonate in the cytosol. (S)-Methylmalonate semialdehyde:NAD+ oxidoreductase (EC 1.2.1.3, 1.1.1.70), encoded by contig_16_146275_145247.
- H+ + NADPH + (2E)-Tetradecenoyl-CoA => NADP + Myristoyl-CoA in the cytosol. trans-Tetradec-2-enoyl-CoA reductase (EC 1.3.1.38), encoded by contig_15_94383_95201 or contig_34_80452_79301 or contig_35_183689_182874. KEGG R03989; MetaNetX MNXR95374.
- H2O + NAD + Imidazole acetaldehyde <=> 2 H+ + NADH + 4-Imidazoleacetate in the cytosol. Imidazole acetaldehyde:NAD+ oxidoreductase (EC 1.2.1.3, 1.1.1.70), encoded by contig_16_146275_145247. KEGG R04065; MetaNetX MNXR95745.
- H2O + NAD + 3alpha,7alpha-Dihydroxy-5beta-cholestan-26-al <=> 2 H+ + NADH + 3alpha,7alpha-Dihydroxy-5beta-cholestanate in the cytosol. 3alpha,7alpha-Dihydroxy-5beta-cholestan-26-al:NAD+ oxidoreductase (EC 1.2.1.3, 1.1.1.70), encoded by contig_16_146275_145247. KEGG R04506; MetaNetX MNXR108934.
- H+ + NADPH + (2E)-Decenoyl-CoA => NADP + Decanoyl-CoA in the cytosol. trans-Dec-2-enoyl-CoA reductase (EC 1.3.1.38), encoded by contig_15_94383_95201 or contig_34_80452_79301 or contig_35_183689_182874. KEGG R04753; MetaNetX MNXR109094.
- H2O + NAD + 3,4-Dihydroxymandelaldehyde <=> 2 H+ + NADH + Dihydroxymandelic acid in the cytosol. 3,4-Dihydroxymandelaldehyde:NAD+ oxidoreductase (EC 1.2.1.3, 1.1.1.70), encoded by contig_16_146275_145247. KEGG R04882; MetaNetX MNXR109188.
- H2O + NAD + 3-Methoxy-4-hydroxyphenylglycolaldehyde <=> 2 H+ + NADH + Vanillylmandelic acid in the cytosol. 3-Methoxy-4-hydroxyphenylglycolaldehyde:NAD+ oxidoreductase (EC 1.2.1.3, 1.1.1.70), encoded by contig_16_146275_145247. KEGG R04891; MetaNetX MNXR109196.
- H2O + NAD + 5-Hydroxyindoleacetaldehyde <=> 2 H+ + NADH + 5-Hydroxyindoleacetate in the cytosol. 5-Hydroxyindoleacetaldehyde:NAD+ oxidoreductase (EC 1.2.1.3, 1.1.1.70), encoded by contig_16_146275_145247. KEGG R04903; MetaNetX MNXR109205.
- H2O + NAD + N4-Acetylaminobutanal <=> 2 H+ + NADH + 4-Acetamidobutanoate in the cytosol. N4-Acetylaminobutanal:NAD+ oxidoreductase (EC 1.2.1.3, 1.1.1.70), encoded by contig_16_146275_145247. KEGG R05050; MetaNetX MNXR101805.
- H2O + NAD + 2-Chloroethanal <=> 2 H+ + NADH + Chloroacetic acid in the cytosol. Chloroacetaldehyde:NAD+ oxidoreductase (EC 1.2.1.3, 1.1.1.70), encoded by contig_16_146275_145247. KEGG R05286; MetaNetX MNXR109457.
- H2O + NAD + Perillaldehyde <=> 2 H+ + NADH + Perillic acid in the cytosol. Aldehyde:NAD+ oxidoreductase (EC 1.2.1.3, 1.1.1.70), encoded by contig_16_146275_145247. KEGG R06366; MetaNetX MNXR110183.
- H+ + NADPH + (2E)-Hexenoyl-CoA => NADP + Hexanoyl-CoA in the cytosol. trans-Hex-2-enoyl-CoA reductase (EC 1.3.1.38), encoded by contig_15_94383_95201 or contig_34_80452_79301 or contig_35_183689_182874. KEGG R06985; MetaNetX MNXR110699.
- ATP + CoA + fa1 => PPi + AMP + fa1coa in the cytosol. FACOAL140(ISO) (EC 6.2.1.3), no gene assigned.
- ATP + CoA + fa4 => PPi + AMP + fa4coa in the cytosol. FACOAL150(anteiso) (EC 6.2.1.3), no gene assigned.
- ATP + CoA + fa3 => PPi + AMP + fa3coa in the cytosol. FACOAL150(ISO) (EC 6.2.1.3), no gene assigned.
- ATP + CoA + fa6 => PPi + AMP + fa6coa in the cytosol. FACOAL160(ISO) (EC 6.2.1.3), no gene assigned.
- ATP + CoA + fa12 => PPi + AMP + fa12coa in the cytosol. FACOAL170(anteiso) (EC 6.2.1.3), no gene assigned.
- ATP + CoA + fa11 => PPi + AMP + fa11coa in the cytosol. FACOAL170(ISO) (EC 6.2.1.3), no gene assigned.
- ATP + CoA + Myristic acid => PPi + H+ + AMP + Myristoyl-CoA in the cytosol. acyl-coenzyme A ligase (EC 6.2.1.3), no gene assigned.
- ATP [cytosol] + CoA [cytosol] + H+ [extracellular space] + Decanoate [extracellular space] => PPi [cytosol] + 2 H+ [cytosol] + AMP [cytosol] + Decanoyl-CoA [cytosol]. fatty-acid-CoA ligase (decanoate transport via vectoral Co-A coupling) (EC 6.2.1.3), no gene assigned.
- ATP [cytosol] + CoA [cytosol] + H+ [extracellular space] + ddca [extracellular space] => PPi [cytosol] + 2 H+ [cytosol] + AMP [cytosol] + Lauroyl-CoA [cytosol]. fatty-acid-CoA ligase (dodecanoate transport via vectoral Co-A coupling) (EC 6.2.1.3), no gene assigned.
- ATP [cytosol] + CoA [cytosol] + H+ [extracellular space] + Myristic acid [extracellular space] => PPi [cytosol] + 2 H+ [cytosol] + AMP [cytosol] + Myristoyl-CoA [cytosol]. fatty-acid-CoA ligase (tetradecanoate transport via vectoral Co-A coupling) (EC 6.2.1.3), no gene assigned.
- ATP [cytosol] + CoA [cytosol] + H+ [extracellular space] + tetradecenoate [extracellular space] => PPi [cytosol] + H+ [cytosol] + AMP [cytosol] + Tetradecenoyl-CoA [cytosol]. fatty-acid-CoA ligase (tetradecenoate transport via vectoral Co-A coupling) (EC 6.2.1.3), no gene assigned.
- ATP [cytosol] + CoA [cytosol] + H+ [extracellular space] + Palmitate [extracellular space] => PPi [cytosol] + 2 H+ [cytosol] + AMP [cytosol] + Palmitoyl-CoA [cytosol]. fatty-acid-CoA ligase (hexadecanoate transport via vectoral Co-A coupling) (EC 6.2.1.3), no gene assigned.
- ATP [cytosol] + CoA [cytosol] + H+ [extracellular space] + hexadecenoate [extracellular space] => PPi [cytosol] + H+ [cytosol] + AMP [cytosol] + Hexadecenoyl-CoA [cytosol]. fatty-acid-CoA ligase (hexadecenoate transport via vectoral Co-A coupling) (EC 6.2.1.3), no gene assigned.
- ATP [cytosol] + CoA [cytosol] + H+ [extracellular space] + ocdca [extracellular space] => PPi [cytosol] + 2 H+ [cytosol] + AMP [cytosol] + strcoa [cytosol]. fatty-acid-CoA ligase (octadecanoate transport via vectoral Co-A coupling) (EC 6.2.1.3), no gene assigned.
- ATP [cytosol] + CoA [cytosol] + H+ [extracellular space] + octadecenoate [extracellular space] => PPi [cytosol] + H+ [cytosol] + AMP [cytosol] + Octadecenoyl-CoA [cytosol]. fatty-acid-CoA ligase (octadecenoate transport via vectoral Co-A coupling) (EC 6.2.1.3), no gene assigned.
- ATP [cytosol] + CoA [cytosol] + H+ [extracellular space] + Hexanoate [extracellular space] => PPi [cytosol] + 2 H+ [cytosol] + AMP [cytosol] + Hexanoyl-CoA [cytosol]. fatty-acid-CoA ligase (hexanoate transport via vectoral Co-A coupling) (EC 6.2.1.3), no gene assigned.
- ATP [cytosol] + CoA [cytosol] + H+ [extracellular space] + octanoate [extracellular space] => PPi [cytosol] + 2 H+ [cytosol] + AMP [cytosol] + Octanoyl-CoA [cytosol]. fatty-acid-CoA ligase (octanoate transport via vectoral Co-A coupling) (EC 6.2.1.3), no gene assigned.
- ATP + CoA + octadecynoate => PPi + AMP + Octadecynoyl-CoA in the cytosol. fatty-acid--CoA ligase (octadecynoate) (EC 6.2.1.3), no gene assigned.
- ATP + CoA + ocdca => PPi + H+ + AMP + strcoa in the cytosol. acyl-coenzyme A ligase (EC 6.2.1.3), no gene assigned. MetaNetX MNXR99164.
- ATP + CoA + ddca => PPi + H+ + AMP + Lauroyl-CoA in the cytosol. acyl-coenzyme A ligase (EC 6.2.1.3), no gene assigned. MetaNetX MNXR120051.
- ATP + CoA + Decanoate => PPi + H+ + AMP + Decanoyl-CoA in the cytosol. fatty-acid--CoA ligase (decanoate), peroxisomal (EC 6.2.1.3), no gene assigned. MetaNetX MNXR118203.
- H2O + NAD + octanal <=> 2 H+ + NADH + octanoate in the cytosol. 1-octanal dehydrogenase (NAD+) (EC 1.2.1.3, 1.1.1.70), encoded by contig_16_146275_145247. MetaNetX MNXR95760.
- ATP + CoA + octanoate => PPi + H+ + AMP + Octanoyl-CoA in the cytosol. octanoyl-CoA ligase (EC 6.2.1.3), no gene assigned. MetaNetX MNXR99205.
- H2O + NAD + 1-Octanal <=> 2 H+ + NADH + octanoate in the cytosol. fatty aldehyde dehydrogenase (EC 1.2.1.3, 1.1.1.70), encoded by contig_16_146275_145247.
- ATP + CoA + Fatty acid (Iso-C16:1) <=> PPi + H+ + AMP + Iso-C16:1 CoA in the cytosol. fatty-acid--CoA ligase (Iso-C16:1) (EC 6.2.1.3), no gene assigned.
- ATP + CoA + Fatty acid (Anteiso-C17:1) <=> PPi + H+ + AMP + Anteiso-C17:1 CoA in the cytosol. fatty-acid--CoA ligase (anteiso-C17:1) (EC 6.2.1.3), no gene assigned.
- ATP + CoA + Fatty acid (Iso-C17:1) <=> PPi + H+ + AMP + Iso-C17:1 CoA in the cytosol. fatty-acid--CoA ligase (Iso-C17:1) (EC 6.2.1.3), no gene assigned.
- ATP + CoA + fa1 => PPi + AMP + Iso-C14:0 CoA in the cytosol. fatty-acid--CoA ligase (Iso-C14:0) (EC 6.2.1.3), no gene assigned.
- ATP + CoA + fa4 => PPi + AMP + Anteiso-C15:0 CoA in the cytosol. fatty-acid--CoA ligase (anteiso-C15:0) (EC 6.2.1.3), no gene assigned.
- ATP + CoA + fa3 => PPi + AMP + Iso-C15:0 CoA in the cytosol. fatty-acid--CoA ligase (Iso-C15:0) (EC 6.2.1.3), no gene assigned.
- ATP + CoA + fa6 => PPi + AMP + Iso-C16:0 CoA in the cytosol. fatty-acid--CoA ligase (Iso-C16:0) (EC 6.2.1.3), no gene assigned.
- ATP + CoA + fa11 => PPi + AMP + Iso-C17:0 CoA in the cytosol. fatty-acid--CoA ligase (Iso-C17:0) (EC 6.2.1.3), no gene assigned.
- ATP + CoA + Oleate => PPi + H+ + AMP + cis-octadec-9-enoyl-coa in the cytosol. acyl coa transferase (c18:1(c9)) (EC 6.2.1.3), no gene assigned. MetaNetX MNXR122919.
- H2O + NADP + Acetaldehyde => 2 H+ + NADPH + Acetate in the cytosol. aldehyde dehydrogenase, putative / antiquitin, putative (EC 1.2.1.3, 1.1.1.70), encoded by contig_16_146275_145247.
- H2O + NAD + 3-Butyn-1-al <=> 2 H+ + NADH + 3-Butynoate in the cytosol. 3-Butyn-1-al:NAD+ oxidoreductase (EC 1.2.1.3, 1.1.1.70), encoded by contig_16_146275_145247.
- H2O + NAD + 2-Oxopropanal => 2 H+ + Pyruvate + NADH in the cytosol. ALDEHYDE DEHYDROGENASE (EC 1.2.1.3, 1.1.1.70), encoded by contig_16_146275_145247.